Pathway: Protein processing in endoplasmic reticulum - Streptomyces sp. Sge12
KEGG pathway stsg04141
Organism: Streptomyces sp. Sge12 (Prokaryotes > Bacteria > Actinomycetota > Streptomyces)
Derived from the reference map by orthology, which does not show that the pathway is active here.
Only part of this genome's gene assignments is listed here.
Class: Genetic Information Processing > Folding, sorting and degradation

Genes:
B6R96_05090: heat-shock protein Hsp20 [K13993]
